Xylene degradation in Rhizobium loti (strain MAFF303099)
Subsystem of Path2Models BMID000000141609, a genome-scale metabolic model of Rhizobium loti (strain MAFF303099). It holds 9 reactions and 22 genes.
The model assigns no subsystems; reactions are grouped by the KEGG pathway of their KEGG reaction, so a group may be only a fragment of its pathway. Arrows are two-way because the pipeline did not curate directions.

1. R05247, EC 1.13.11.-, 1.14.12.-
   H(+) + NADH(2-) + dioxygen + p-cumate <-> cis-5,6-dihydroxy-4-isopropylcyclohexa-1,3-dienecarboxylate + NAD(+)  (intracellular)
   Genes: mll1732 or mll9218 or mlr5000

2. acetaldehyde:NAD+ oxidoreductase (CoA-acetylating), EC 1.2.1.10
   H(+) + NADH(2-) + acetyl-CoA(4-) <-> CoA + acetaldehyde + NAD(+)  (intracellular)
   Genes: MetaCyc_GJ9L_812_MONOMER or MetaCyc_GJ9L_1738_MONOMER or MetaCyc_GJ9L_1812_MONOMER or MetaCyc_GJ9L_2231_MONOMER or MetaCyc_GJ9L_2996_MONOMER or MetaCyc_GJ9L_2997_MONOMER or MetaCyc_GJ9L_3160_MONOMER or MetaCyc_GJ9L_3268_MONOMER or MetaCyc_GJ9L_3721_MONOMER or MetaCyc_GJ9L_4081_MONOMER or MetaCyc_GJ9L_4804_MONOMER or MetaCyc_GJ9L_5256_MONOMER or MetaCyc_GJ9L_5519_MONOMER or MetaCyc_GJ9L_5589_MONOMER

3. 4-hydroxy-2-oxopentanoate pyruvate-lyase (acetaldehyde-forming), EC 4.1.3.39
   pyruvate + acetaldehyde <-> 4-hydroxy-2-oxopentanoate  (intracellular)
   Genes: MetaCyc_GJ9L_4243_MONOMER

4. R02601, EC 4.2.1.-, 4.2.1.80
   H2O + 2-Hydroxy-2,4-pentadienoate <-> 4-hydroxy-2-oxopentanoate  (intracellular)

5. R05347, EC 1.1.1.90
   H(+) + NADH(2-) + m-tolualdehyde <-> 3-methylbenzyl alcohol + NAD(+)  (intracellular)
   Genes: MetaCyc_GJ9L_1948_MONOMER

6. 4-Methylbenzyl alcohol:NAD+ oxidoreductase, EC 1.1.1.90
   H(+) + NADH(2-) + p-tolualdehyde <-> 4-methylbenzyl alcohol + NAD(+)  (intracellular)
   Genes: MetaCyc_GJ9L_1948_MONOMER

7. 2-Hydroxy-5-methyl-cis,cis-muconate 2-Oxo-5-methyl-cis-muconate isomerase, EC 5.3.2.-
   2-Hydroxy-5-methyl-cis,cis-muconate <-> 5-methyl-2-oxo-3-hexene-1,6-dioate  (intracellular)
   Genes: mll7825 or msl1978 or msl4326

8. R05297, EC 4.2.1.132, 4.2.1.80
   2-Hydroxy-cis-hex-2,4-dienoate + H2O <-> 4-hydroxy-2-oxohexanoate  (intracellular)

9. R05298, EC 4.1.3.-, 4.1.3.39
   pyruvate + propanal <-> 4-hydroxy-2-oxohexanoate  (intracellular)

Genes: mll1732, mll9218, mlr5000, mll7825, msl1978, msl4326, MetaCyc_GJ9L_812_MONOMER, MetaCyc_GJ9L_1738_MONOMER, MetaCyc_GJ9L_1812_MONOMER, MetaCyc_GJ9L_2231_MONOMER, MetaCyc_GJ9L_2996_MONOMER, MetaCyc_GJ9L_2997_MONOMER, MetaCyc_GJ9L_3160_MONOMER, MetaCyc_GJ9L_3268_MONOMER, MetaCyc_GJ9L_3721_MONOMER, MetaCyc_GJ9L_4081_MONOMER, MetaCyc_GJ9L_4804_MONOMER, MetaCyc_GJ9L_5256_MONOMER, MetaCyc_GJ9L_5519_MONOMER, MetaCyc_GJ9L_5589_MONOMER, MetaCyc_GJ9L_1948_MONOMER, MetaCyc_GJ9L_4243_MONOMER